agita_genomic (mishakula-group/Dechloromonas_agitata_GSM): partial TCA cycle (obligate autotrophs)
Organism: an organism or community that the file does not name
26 reactions and 9 genes.

reaction | equation | compartment | EC | gene rule | PMID
MOX: (S)-Malate:oxygen oxidoreductase | O2-c0 + L-Malate-c0 => H2O2-c0 + Oxaloacetate-c0 | cytosol | 1.1.5.4, 1.1.3.3 | - | -
CS: acetyl-CoA:oxaloacetate C-acetyltransferase (thioester-hydrolysing) | H2O-c0 + Acetyl-CoA-c0 + Oxaloacetate-c0 => H+-c0 + CoA-c0 + Citrate-c0 | cytosol | 2.3.3.3, 2.3.3.16, 2.3.3.1, 4.1.3.7 | NZ_KI912532_1_2239483_2240769 | -
ACONT: citrate hydroxymutase | Citrate-c0 <=> Isocitrate-c0 | cytosol | 4.2.1.3, 4.2.1.4 | NZ_KI912532_1_2220418_2223006 | -
ICDHhr: Isocitrate:NADP+ oxidoreductase (decarboxylating) | NADP-c0 + Isocitrate-c0 => CO2-c0 + 2-Oxoglutarate-c0 + NADPH-c0 | cytosol | 1.1.1.42 | NZ_KI912532_1_3490346_3489117 or NZ_KI912532_1_3493968_3491752 | -
PPC: phosphate:oxaloacetate carboxy-lyase (adding phosphate;phosphoenolpyruvate-forming) | H2O-c0 + CO2-c0 + Phosphoenolpyruvate-c0 => Phosphate-c0 + H+-c0 + Oxaloacetate-c0 | cytosol | 4.1.1.31 | NZ_KI912532_1_2830554_2833274 | -
r0082: oxalosuccinate carboxy-lyase (2-oxoglutarate-forming) | H+-c0 + Oxalosuccinate-c0 => CO2-c0 + 2-Oxoglutarate-c0 | cytosol | 1.1.1.42 | NZ_KI912532_1_3490346_3489117 or NZ_KI912532_1_3493968_3491752 | -
r0422: Isocitrate:NADP+ oxidoreductase | NADP-c0 + Isocitrate-c0 <=> H+-c0 + NADPH-c0 + Oxalosuccinate-c0 | cytosol | 1.1.1.42 | NZ_KI912532_1_3490346_3489117 or NZ_KI912532_1_3493968_3491752 | -
rxn15278_c0: Isocitrate:NADP+ oxidoreductase | NADP-c0 + D-threo-Isocitric acid <=> H+-c0 + NADPH-c0 + Oxalosuccinate-c0 | cytosol | 1.1.1.42 | NZ_KI912532_1_3490346_3489117 or NZ_KI912532_1_3493968_3491752 | -
rxn15279_c0: Isocitrate:NADP+ oxidoreductase | NADP-c0 + D-erythro-Isocitric acid <=> H+-c0 + NADPH-c0 + Oxalosuccinate-c0 | cytosol | 1.1.1.42 | NZ_KI912532_1_3490346_3489117 or NZ_KI912532_1_3493968_3491752 | -
ACONTb: isocitrate hydro-lyase (cis-aconitate-forming) | Isocitrate-c0 <=> H2O-c0 + cis-Aconitate-c0 | cytosol | 4.2.1.3, 4.2.1.4 | NZ_KI912532_1_2220418_2223006 | -
ACONTa: citrate hydro-lyase (cis-aconitate-forming) | Citrate-c0 <=> H2O-c0 + cis-Aconitate-c0 | cytosol | 4.2.1.3, 4.2.1.4 | NZ_KI912532_1_2220418_2223006 | -
rxn15280_c0: isocitrate hydro-lyase (cis-aconitate-forming) | D-threo-Isocitric acid <=> H2O-c0 + cis-Aconitate-c0 | cytosol | 4.2.1.3, 4.2.1.4 | NZ_KI912532_1_2220418_2223006 | -
rxn15281_c0: isocitrate hydro-lyase (cis-aconitate-forming) | D-erythro-Isocitric acid <=> H2O-c0 + cis-Aconitate-c0 | cytosol | 4.2.1.3, 4.2.1.4 | NZ_KI912532_1_2220418_2223006 | -
FUM: (S)-malate hydro-lyase (fumarate-forming) | L-Malate-c0 <=> H2O-c0 + Fumarate-c0 | cytosol | 4.2.1.2 | - | -
rxn08527_c0: fumarate reductase | Fumarate-c0 + Menaquinol 8-c0 => Succinate-c0 + Menaquinone 8-c0 | cytosol | 1.3.5.1 | NZ_KI912532_1_2236645_2238426 or NZ_KI912532_1_2238457_2239143 or NZ_KI912532_1_3283462_3284115 or NZ_KI912532_1_3284198_3286096 | -
rxn08901_c0: Malate dehydrogenase (menaquinone 8 as acceptor) | L-Malate-c0 + Menaquinone 8-c0 => Oxaloacetate-c0 + Menaquinol 8-c0 | cytosol | 1.1.5.4, 1.1.3.3 | - | -
rxn09272_c0: fumarate reductase complex (i.e. FRD, involved in anaerobic respiration, repressed in aerobic respiration) | Succinate-c0 + Ubiquinone-8-c0 => Fumarate-c0 + Ubiquinol-8-c0 | cytosol | 1.3.5.1 | NZ_KI912532_1_2236645_2238426 or NZ_KI912532_1_2238457_2239143 or NZ_KI912532_1_3283462_3284115 or NZ_KI912532_1_3284198_3286096 | -
rxn08528_c0: fumarate reductase | Fumarate-c0 + 2-Demethylmenaquinol 8-c0 => Succinate-c0 + 2-Demethylmenaquinone 8-c0 | cytosol | 1.3.5.1 | NZ_KI912532_1_2236645_2238426 or NZ_KI912532_1_2238457_2239143 or NZ_KI912532_1_3283462_3284115 or NZ_KI912532_1_3284198_3286096 | -
rxn13706_c0: succinate dehydrogenase (menaquinol 7:0 proton) | Fumarate-c0 [cytosol] + mql7 [extracellular] <=> Succinate-c0 [cytosol] + Menaquinone 7-e0 [extracellular] | several | 1.3.5.1 | NZ_KI912532_1_2236645_2238426 or NZ_KI912532_1_2238457_2239143 or NZ_KI912532_1_3283462_3284115 or NZ_KI912532_1_3284198_3286096 | -
rxn13707_c0: succinate dehydrogenase (methylmenaquinol 7: 0proton) | Fumarate-c0 [cytosol] + methymenaquinol 7 [extracellular] => Succinate-c0 [cytosol] + methylmenaquinone 7 [extracellular] | several | 1.3.5.1 | NZ_KI912532_1_2236645_2238426 or NZ_KI912532_1_2238457_2239143 or NZ_KI912532_1_3283462_3284115 or NZ_KI912532_1_3284198_3286096 | -
rxn15171_c0: citrate hydroxymutase | Citrate-c0 <=> D-threo-Isocitric acid | cytosol | 4.2.1.3, 4.2.1.4 | NZ_KI912532_1_2220418_2223006 | -
rxn15022_c0: Isocitrate:NADP+ oxidoreductase (decarboxylating) | NADP-c0 + D-threo-Isocitric acid => CO2-c0 + 2-Oxoglutarate-c0 + NADPH-c0 | cytosol | 1.1.1.42 | NZ_KI912532_1_3490346_3489117 or NZ_KI912532_1_3493968_3491752 | -
rxn15172_c0: citrate hydroxymutase | Citrate-c0 <=> D-erythro-Isocitric acid | cytosol | 4.2.1.3, 4.2.1.4 | NZ_KI912532_1_2220418_2223006 | -
rxn15023_c0: Isocitrate:NADP+ oxidoreductase (decarboxylating) | NADP-c0 + D-erythro-Isocitric acid => CO2-c0 + 2-Oxoglutarate-c0 + NADPH-c0 | cytosol | 1.1.1.42 | NZ_KI912532_1_3490346_3489117 or NZ_KI912532_1_3493968_3491752 | -
rxn08900_c0: FAD-dependent malate dehydrogenase | L-Malate-c0 + Ubiquinone-8-c0 => Oxaloacetate-c0 + Ubiquinol-8-c0 | cytosol | 1.1.5.4, 1.1.3.3 | - | -
rxn10985_c0: MDH4 | L-Malate-c0 + Menaquinone6-c0 => Oxaloacetate-c0 + Menaquinol6-c0 | cytosol | 1.1.5.4, 1.1.3.3 | - | -

Genes: NZ_KI912532_1_3490346_3489117, NZ_KI912532_1_3493968_3491752, NZ_KI912532_1_2830554_2833274, NZ_KI912532_1_2239483_2240769, NZ_KI912532_1_2220418_2223006, NZ_KI912532_1_2236645_2238426, NZ_KI912532_1_2238457_2239143, NZ_KI912532_1_3283462_3284115, NZ_KI912532_1_3284198_3286096